Gut microbiome atlas model msp_0376: Nicotinate and nicotinamide metabolism
Organism: [Bacteroides] pectinophilus (metagenomic species pangenome msp_0376)
16 reactions.
The model file names no subsystems; reactions are grouped by the subsystem or pathway that their identifiers have in BiGG, VMH, KEGG or MetaCyc, so a group may be only a fragment of its pathway.

- H2O + NAD -> AMP + Nicotinamide ribonucleotide in the cytosol. NAD+ phosphohydrolase (EC 3.6.1.22, 3.6.1.9), no gene assigned.
- ATP + Nicotinamide ribonucleotide <-> NAD + PPi in the cytosol. ATP:nicotinamide-nucleotide adenylyltransferase (EC 2.7.7.1, 2.7.7.18), no gene assigned.
- H2O + Nicotinamide ribonucleotide -> NH3 + Nicotinate ribonucleotide in the cytosol. Nicotinamide-D-ribonucleotide amidohydrolase (EC 3.5.1.42), no gene assigned.
- PPi + Nicotinate ribonucleotide <-> H+ + PRPP + Niacin in the cytosol. Nicotinate D-ribonucleotide:pyrophosphate phosphoribosyltransferase (EC 2.4.2.11), no gene assigned.
- Phosphate + Nicotinate D-ribonucleoside <-> Niacin + Ribose 1-phosphate in the cytosol. Nicotinate D-ribonucleoside:orthophosphate ribosyltransferase (EC 2.4.2.1), no gene assigned.
- Phosphate + N-Ribosylnicotinamide <-> Nicotinamide + Ribose 1-phosphate in the cytosol. N-Ribosylnicotinamide:orthophosphate ribosyltransferase (EC 2.4.2.1), no gene assigned.
- H2O + Nicotinamide -> NH3 + Niacin in the cytosol. Nicotinamide amidohydrolase (EC 3.5.1.19), no gene assigned.
- ATP + Nicotinate ribonucleotide <-> PPi + Deamido-NAD in the cytosol. ATP:nicotinamide-nucleotide adenylyltransferase (EC 2.7.7.1, 2.7.7.18), no gene assigned.
- H2O + ATP + L-Glutamine + Deamido-NAD -> NAD + PPi + AMP + L-Glutamate in the cytosol. Deamido-NAD+:L-glutamine amido-ligase (AMP-forming) (EC 6.3.5.1), no gene assigned.
- H2O + Deamido-NAD -> AMP + Nicotinate ribonucleotide in the cytosol. Deamino-NAD+ nucleotidohydrolase (EC 3.6.1.9, 3.6.1.22), no gene assigned.
- H2O + Nicotinate ribonucleotide -> Phosphate + H+ + Nicotinate D-ribonucleoside in the cytosol. Nicotinate D-ribonucleotide phosphohydrolase (EC 3.1.3.5), no gene assigned.
- H2O + Nicotinamide ribonucleotide -> Phosphate + H+ + N-Ribosylnicotinamide in the cytosol. Nicotinamide ribonucleotide phosphohydrolase (EC 3.1.3.5), no gene assigned.
- H2O + N-Ribosylnicotinamide -> H+ + D-Ribose + Nicotinamide in the cytosol. N-Ribosylnicotinamide ribohydrolase (EC 3.2.2.1), no gene assigned.
- ATP + NAD -> NADP + ADP in the cytosol. ATP:NAD+ 2'-phosphotransferase (EC 2.7.1.23), no gene assigned.
- O2 + L-Aspartate -> H2O2 + H+ + Iminoaspartate in the cytosol. L-aspartate oxidase (EC 1.4.3.16), no gene assigned.
- Glycerone-phosphate + Iminoaspartate -> 2 H2O + Phosphate + H+ + Quinolinate in the cytosol. quinolinate synthase (EC 2.5.1.72), no gene assigned.